AGORA2 Streptococcus pneumoniae GA05248, a genome-scale metabolic model of Streptococcus pneumoniae GA05248: subsystems with one or two reactions

- 2-Hydroxymuconate <=> 4-Oxalocrotonate in the cytosol. 4-oxalocrotonate tautomerase (EC 5.3.2.6), encoded by CN49_RS07040.
Subsystem: Benzoate degradation

- acyl carrier protein + Acetyl-CoA <=> Acetyl-ACP + CoA in the cytosol. Acetyl Coenzyme A Acp Transacylase (EC 2.3.1.38), encoded by CN49_RS05025 and CN49_RS05050.
- acyl carrier protein + Malonyl-CoA <=> CoA + Malonyl-[acyl-carrier protein] in the cytosol. Malonyl Coenzyme A-Acp Transacylase (EC 2.3.1.85), encoded by CN49_RS05040.
Subsystem: Fatty acid oxidation

- L-ascorbate-6-phosphate + H2O => 3-keto-L-gulonate-6-phosphate + H+ in the cytosol. L-ascorbate 6-phosphate lactonase (EC 3.1.1.-), encoded by CN49_RS13035.
Subsystem: Ascorbate and aldarate metabolism

- Holocarboxylase (biotin covalent bound to Lys residue of apoC) + ATP + Bicarbonate => ADP + Carboxybiotin-carboxyl-carrier protein + H+ + phosphate in the cytosol. biotin-carboxyl-carrier-protein:carbon-dioxide ligase (ADP-forming), encoded by CN49_RS11970 and unknown gene and CN49_RS05055 and CN49_RS05065.
Subsystem: Biotin metabolism

- 2-Demethylmenaquinol 8 + Fumarate => 2-Demethylmenaquinone 8 + Succinate in the cytosol. fumarate reductase (EC 1.3.99.1), no gene assigned.
- Fumarate + Ubiquinol-8 => Ubiquinone-8 + Succinate in the cytosol. fumarate reductase (EC 1.3.99.1), no gene assigned.
Subsystem: Citric acid cycle

- dTTP + D-Glucose 1-phosphate + H+ => dTDP-glucose(2-) + Diphosphate in the cytosol. Glucose-1-Phosphate Thymidylyltransferase (EC 2.7.7.24), encoded by CN49_RS04805.
- dTDP-glucose(2-) => dTDP-4-dehydro-6-deoxy-alpha-D-glucose(2-) + H2O in the cytosol. DTDPglucose 4, 6-Dehydratase (EC 4.2.1.46), encoded by CN49_RS04815.
Subsystem: Nucleotide sugar metabolism

- phosphate + Sucrose <=> D-Fructose + D-Glucose 1-phosphate in the cytosol. Glucosyltransferase IV, reversible (EC 2.4.1.-), encoded by CN49_RS11935.
- dTDP-4-dehydro-6-deoxy-L-mannose(2-) + H+ + NADPH <=> dTDP-L-rhamnose + NADP+ in the cytosol. dTDP-4-dehydrorhamnose reductase, reversible (EC 1.1.1.133), encoded by CN49_RS04820.
Subsystem: Lipopolysaccharide biosynthesis

- L-Glutamyl-tRNA(Glu) + H+ + NADPH => L-Glutamate 1-semialdehyde + NADP+ + tRNA (Glu) in the cytosol. glutamyl-tRNA reductase (EC 1.2.1.70), no gene assigned.
- ATP + L-glutamate + tRNA (Glu) => AMP + L-Glutamyl-tRNA(Glu) + Diphosphate in the cytosol. Glutamyl-tRNA synthetase (EC 6.1.1.17), encoded by CN49_RS13310.
Subsystem: tRNA Charging

- CO2 + H2O <=> H+ + Bicarbonate in the cytosol. Carboxylic Acid Dissociation (EC 4.2.1.1), encoded by CN49_RS03320.
Subsystem: Miscellaneous

- H2O + Isochorismate => 2,3-Dihydro-2,3-dihydroxybenzoate + Pyruvate in the cytosol. isochorismatase (EC 3.3.2.1), encoded by CN49_RS11310.
Subsystem: Biosynthesis of siderophore group nonribosomal peptides

- 2-phosphonatoglycolate(3-) + H2O => glycolate + phosphate in the cytosol. Phosphoglycolate Phosphatase (EC 3.1.3.18), encoded by CN49_RS03670.
Subsystem: Glyoxylate and dicarboxylate metabolism

- H2O + Diphosphate => H+ + 2 phosphate in the cytosol. Inorganic Diphosphatase (EC 3.6.1.1), encoded by CN49_RS09960.
Subsystem: Oxidative phosphorylation

- ATP + Lipoate <=> lipoyl-AMP(1-) + Diphosphate in the cytosol. RE1944 (EC 2.3.1.65), encoded by CN49_RS07545.
Subsystem: Lipoate metabolism

- 2 H+ + 2 superoxide => Hydrogen peroxide + O2 in the cytosol. Superoxide Dismutase (EC 1.15.1.1), encoded by CN49_RS08350.
- Hydrogen peroxide + Reduced thioredoxin => 2 H2O + Oxidized thioredoxin in the cytosol. hydrogen peroxide reductase (thioredoxin) (EC 1.11.1.7), encoded by CN49_RS11370.
Subsystem: ROS detoxification

- H2O + Peptide-L-methionine + Oxidized thioredoxin <=> Peptide-L-methionine (R)-S-oxide + Reduced thioredoxin in the cytosol. Peptide-methionine thioredoxin-disulfide S-oxidoreductase, encoded by CN49_RS08655 or CN49_RS09150.
Subsystem: Others

- H+ + NADPH + Oxidized thioredoxin <=> NADP+ + Reduced thioredoxin in the cytosol. Thioredoxin reductase (EC 1.8.1.9), encoded by CN49_RS09610 or CN49_RS10110.
Subsystem: Sulfur metabolism

- formaldehyde + D-xylulose 5-phosphate(2-) <=> glycerone + Glyceraldehyde 3-phosphate in the cytosol. D-Xylulose-5-phosphate:formaldehyde glycolaldehydetransferase, no gene assigned.
Subsystem: Methane metabolism

- ATP + D-glycerate => 3-Phospho-D-glycerate + ADP + H+ in the cytosol. ATP:(R)-Glycerate 3-Phosphotransferase Ec:2.7.1.31, encoded by CN49_RS05680 or CN49_RS12225 or CN49_RS07485.
Subsystem: Unassigned